One subsystem of AGORA2 Shigella flexneri 6603 63, a genome-scale metabolic model of Shigella flexneri 6603 63, version 2.01: 181 reactions and 4 genes.

- 1-hydroxy S-ibuprofen-glucuronide + H2O -> 1-hydroxy S-ibuprofen + D-glucuronate + H+ in the cytosol. 1-hydroxy S-ibuprofen beta-glucuronidase, encoded by 766161.3.2024_56.peg.
- 1-OH-midazolam-glucuronide + H2O -> 1-OH-midazolam + D-glucuronate in the cytosol. 1-OH-midazolam-glucuronide beta-glucuronidase, encoded by 766161.3.2024_56.peg.
- 2-hydroxy-atorvastatin-acyl-glucuronide + H2O -> 2-hydroxy-atorvastatin-acid / ortho-hydroxy-atorvastatin acid + D-glucuronate + H+ in the cytosol. 2-hydroxy-atorvastatin-acyl-glucuronide beta-glucuronidase, encoded by 766161.3.2024_56.peg.
- 2-hydroxy-atorvastatin-lactone-glucuronide + H2O -> 2-hydroxy-atorvastatin-lactone / ortho-hydroxy-atorvastatin lactone + D-glucuronate in the cytosol. 2-hydroxy-atorvastatin-lactone-glucuronide beta-glucuronidase, encoded by 766161.3.2024_56.peg.
- 2-hydroxy S-ibuprofen-glucuronide + H2O -> 2-hydroxy-S-ibuprofen + D-glucuronate + H+ in the cytosol. 2-hydroxy-S-ibuprofen beta-glucuronidase, encoded by 766161.3.2024_56.peg.
- 2-Hydroxy Carbamazepine Glucuronide + H2O -> 2-Hydroxycarbamazepine + D-glucuronate in the cytosol. 2-Hydroxy Carbamazepine Glucuronide beta-glucuronidase, encoded by 766161.3.2024_56.peg.
- 2-Hydroxymetronidazole Glucuronide + H2O -> 2-Hydroxymetronidazole + D-glucuronate in the cytosol. 2-Hydroxymetronidazole Glucuronide beta-glucuronidase, encoded by 766161.3.2024_56.peg.
- 3-hydroxy S-ibuprofen-glucuronide + H2O -> 3-hydroxy S-ibuprofen + D-glucuronate + H+ in the cytosol. 3-hydroxy S-ibuprofen beta-glucuronidase, encoded by 766161.3.2024_56.peg.
- 3-Hydroxy Carbamazepine Glucuronide + H2O -> 3-Hydroxycarbamazepine + D-glucuronate in the cytosol. 3-Hydroxy Carbamazepine Glucuronide beta-glucuronidase, encoded by 766161.3.2024_56.peg.
- 3-Hydroxydesloratadine Glucuronide + H2O -> 3-Hydroxydesloratadine + D-glucuronate in the cytosol. 3-Hydroxydesloratadine Glucuronide beta-glucuronidase, encoded by 766161.3.2024_56.peg.
- 3-Hydroxy N-Desethylamiodarone Glucuronide (3-Hydroxy_MDEA_Glc) (M15) + H2O -> 3-Hydroxy N-Desethylamiodarone (3-Hydroxy_MDEA) (M8) + D-glucuronate in the cytosol. 3-Hydroxy N-Desethylamiodarone Glucuronide (3-Hydroxy_MDEA_Glc) (M15) beta-glucuronidase, encoded by 766161.3.2024_56.peg.
- 3-Hydroxymorphinan O-Glucuronide + H2O -> 3-Hydroxymorphinan + D-glucuronate in the cytosol. 3-Hydroxymorphinan O-Glucuronide beta-glucuronidase, encoded by 766161.3.2024_56.peg.
- 4-Dehydroxytempol 1-O-Glucuronide + H2O -> 4-Dehydroxytempol + D-glucuronate + H+ in the cytosol. 4-Dehydroxytempol 1-O-Glucuronide beta-glucuronidase, encoded by 766161.3.2024_56.peg.
- 4-OH-midazolam-glucuronide + H2O -> 4-OH-midazolam + D-glucuronate in the cytosol. 4-OH-midazolam-glucuronide beta-glucuronidase, encoded by 766161.3.2024_56.peg.
- 4-Hydroxydiclofenac Glucuronide + H2O -> 4-Hydroxydiclofenac + D-glucuronate + H+ in the cytosol. 4-Hydroxydiclofenac Glucuronide beta-glucuronidase, encoded by 766161.3.2024_56.peg.
- 4-Hydroxybenzyl Ketoprofen Glucuronide + H2O -> 4-Hydroxybenzyl Ketoprofen + D-glucuronate + H+ in the cytosol. 4-Hydroxybenzyl Ketoprofen Glucuronide beta-glucuronidase, encoded by 766161.3.2024_56.peg.
- 4-Hydroxy Levamisole Glucuronide + H2O -> 4-Hydroxy Levamisole (M1) + D-glucuronate in the cytosol. 4-Hydroxy Levamisole Glucuronide beta-glucuronidase, encoded by 766161.3.2024_56.peg.
- 4-Hydroxymethamphetamine Glucuronide + H2O -> 4-Hydroxymethamphetamine + D-glucuronate + H+ in the cytosol. 4-Hydroxymethamphetamine Glucuronide beta-glucuronidase, encoded by 766161.3.2024_56.peg.
- 4-Hydroxypropranolol Glucuronide + H2O -> 4-Hydroxypropanolol + D-glucuronate in the cytosol. 4-Hydroxypropranolol Glucuronide beta-glucuronidase, encoded by 766161.3.2024_56.peg.
- 4-Hydroxy Triazolam Glucuronide + H2O -> 4-Hydroxytriazolam + D-glucuronate in the cytosol. 4-Hydroxy Triazolam Glucuronide beta-glucuronidase, encoded by 766161.3.2024_56.peg.
- 4-Hydroxyvoriconazole Glucuronide + H2O -> 4-Hydroxyvoriconazole + D-glucuronate + H+ in the cytosol. 4-Hydroxyvoriconazole Glucuronide beta-glucuronidase, encoded by 766161.3.2024_56.peg.
- 5,6-Dihydro-5-fluorouracil + NADP+ <-> 5-Fluorouracil + H+ + NADPH in the cytosol. Dihydrouracil Dehydrogenase (NADP) (5,6-dihydro-fluorouracil), encoded by 766161.3.2643_36.peg or 766161.3.2644_36.peg or 766161.3.2645_36.peg.
- 5-hydroxy-fluvastatin-glucuronide + H2O -> 5-hydroxy-fluvastatin + D-glucuronate in the cytosol. 5-hydroxy-fluvastatin-glucuronide beta-glucuronidase, encoded by 766161.3.2024_56.peg.
- 5-Hydroxy-Sulfapyridine-O-Glucuronide + H2O -> 5-Hydroxy-Sulfapyridine + D-glucuronate + H+ in the cytosol. 5-Hydroxy-Sulfapyridine-O-Glucuronide beta-glucuronidase, encoded by 766161.3.2024_56.peg.
- 6-beta-OH-gliclazide-glucuronide + H2O -> 6-beta-OH-gliclazide + D-glucuronate in the cytosol. 6-beta-OH-gliclazide-glucuronide beta-glucuronidase, encoded by 766161.3.2024_56.peg.
- 6-hydroxy-fluvastatin-glucuronide + H2O -> 6-hydroxy-fluvastatin + D-glucuronate in the cytosol. 6-hydroxy-fluvastatin-glucuronide beta-glucuronidase, encoded by 766161.3.2024_56.peg.
- 7-beta-OH-gliclazide-glucuronide + H2O -> 7-beta-OH-gliclazide + D-glucuronate in the cytosol. 7-beta-OH-gliclazide beta-glucuronidase, encoded by 766161.3.2024_56.peg.
- 7-hydroxy-Efavirenz Glucuronide + H2O -> 7-hydroxy-Efavirenz + D-glucuronate + H+ in the cytosol. 7-hydroxy-Efavirenz Glucuronide beta-glucuronidase, encoded by 766161.3.2024_56.peg.
- 8,14-Dihydroxyefavirenz Glucuronide + H2O -> 8,14-Dihydroxyefavirenz + D-glucuronate + H+ in the cytosol. 8 14-Dihydroxyefavirenz Glucuronide beta-glucuronidase, encoded by 766161.3.2024_56.peg.
- 8-hydroxy-Efavirenz Glucuronide + H2O -> 8-hydroxy-Efavirenz + D-glucuronate + H+ in the cytosol. 8-hydroxy-Efavirenz Glucuronide beta-glucuronidase, encoded by 766161.3.2024_56.peg.
- Acetaminophen glucuronide + H2O -> acetaminophen/ paracetamol + D-glucuronate in the cytosol. Acetaminophen glucuronide beta-glucuronidase, encoded by 766161.3.2024_56.peg.
- Acetaminophen Glucuronide + H2O -> acetaminophen/ paracetamol + D-glucuronate in the cytosol. Acetaminophen Glucuronide beta-glucuronidase, encoded by 766161.3.2024_56.peg.
- Acetyl 4-Aminobenzoylglycine Glucuronide + H2O -> Acetyl 4-Aminobenzoylglycine + D-glucuronate in the cytosol. Acetyl 4-Aminobenzoylglycine Glucuronide beta-glucuronidase, encoded by 766161.3.2024_56.peg.
- O2 [periplasm] + R788 (Fostamatinib) [periplasm] -> CO2 [periplasm] + H+ [cytosol] + phosphate [cytosol] + R406 [periplasm]. Glycerone Phosphate Phosphohydrolase (Fostamatinib), periplasmatic, no gene assigned.
- 4-Hydroxyalprazolam Glucuronide + H2O -> 4-Hydroxyalprazolam + D-glucuronate in the cytosol. 4-Hydroxyalprazolam Glucuronide beta-glucuronidase, encoded by 766161.3.2024_56.peg.
- Alpha-Hydroxyalprazolam Glucuronide + H2O -> Alpha-Hydroxyalprazolam + D-glucuronate in the cytosol. Alpha-Hydroxyalprazolam Glucuronide beta-glucuronidase, encoded by 766161.3.2024_56.peg.
- Desmethylalfentanil Glucuronide (AM14 Glucuronide) + H2O -> Desmethylalfentanil (AM14) + D-glucuronate + H+ in the cytosol. Desmethylalfentanil Glucuronide (AM14 Glucuronide) beta-glucuronidase, encoded by 766161.3.2024_56.peg.
- AM1c-glucuronide (cyclosporine) + H2O -> AM1c (cyclosporine) + D-glucuronate in the cytosol. AM1c-glucuronide (cyclosporine) beta-glucuronidase, encoded by 766161.3.2024_56.peg.
- N-(4-Hydroxyphenyl)Propanamide Glucuronide (AM5 Glucuronide) + H2O -> N-(4-Hydroxyphenyl)Propanamide (AM5) + D-glucuronate + H+ in the cytosol. N-(4-Hydroxyphenyl)Propanamide Glucuronide (AM5 Glucuronide) beta-glucuronidase, encoded by 766161.3.2024_56.peg.
- Desmethylnoralfentanil Glucuronide (AM6 Glucuronide) + H2O -> Desmethylnoralfentanil (AM6) + D-glucuronate + H+ in the cytosol. Desmethylnoralfentanil Glucuronide (AM6 Glucuronide) beta-glucuronidase, encoded by 766161.3.2024_56.peg.
- Carboxylamiodarone Glucuronide (M19) + H2O -> Carboxylamiodarone (M12) + D-glucuronate + H+ in the cytosol. Carboxylamiodarone Glucuronide (M19) beta-glucuronidase, encoded by 766161.3.2024_56.peg.
- Amiodarone Glucuronide (M16) + H2O -> Amiodarone + D-glucuronate + H+ in the cytosol. Amiodarone Glucuronide (M16) beta-glucuronidase, encoded by 766161.3.2024_56.peg.
- Amantadine M6 Glucuronide + H2O -> Oxidation Product Of M3 M6 + D-glucuronate in the cytosol. Amantadine M6 Glucuronide beta-glucuronidase, encoded by 766161.3.2024_56.peg.
- 4-Aminobenzoylglycine Glucuronide + H2O -> 4-Aminobenzoylglycine + D-glucuronate in the cytosol. 4-Aminobenzoylglycine Glucuronide beta-glucuronidase, encoded by 766161.3.2024_56.peg.
- atorvastatin-acyl-glucuronide / G2 -> atorvastatin-lactone + D-glucuronate in the cytosol. atorvastatin-acyl-glucuronide / G2 beta-glucuronidase, encoded by 766161.3.2024_56.peg.
- atorvastatin-ether-glucuronide -G1 + 2 H2O -> atorvastatin-acid + 2 D-glucuronate in the cytosol. atorvastatin-ether-glucuronide -G1 beta-glucuronidase, encoded by 766161.3.2024_56.peg.
- atorvastatin-lactone-ether-glucuronide / G3 + H2O -> atorvastatin-lactone + D-glucuronate in the cytosol. atorvastatin-lactone-ether-glucuronide / G3 beta-glucuronidase, encoded by 766161.3.2024_56.peg.
- Bis-(P-Hydroxy-Phenyl)-Pyridyl-2-Methane Glucuronide + H2O -> (Bis-(P-Hydroxyphenyl)-Pyridyl-2-Methane + D-glucuronate + H+ in the cytosol. Bis-(P-Hydroxy-Phenyl)-Pyridyl-2-Methane Glucuronide beta-glucuronidase, encoded by 766161.3.2024_56.peg.
- BILR M10 + H2O -> BILR 355 + D-glucuronate + H+ in the cytosol. BILR M10 beta-glucuronidase, encoded by 766161.3.2024_56.peg.
- BILR M12 + H2O -> BILR M7 + D-glucuronate + H+ in the cytosol. BILR M12 beta-glucuronidase, encoded by 766161.3.2024_56.peg.
- BILR M15 + H2O -> BILR M14 + D-glucuronate + H+ in the cytosol. BILR M15 beta-glucuronidase, encoded by 766161.3.2024_56.peg.
- BILR M16 + H2O -> BILR 355 + D-glucuronate + H+ in the cytosol. BILR M16 beta-glucuronidase, encoded by 766161.3.2024_56.peg.
- Bosentan Glucuronide + H2O -> Bosentan + D-glucuronate + H+ in the cytosol. Bosentan Glucuronide beta-glucuronidase, encoded by 766161.3.2024_56.peg.
- Benzoic Acid Glucuronide + H2O -> benzoate + D-glucuronate + H+ in the cytosol. Benzoic Acid Glucuronide beta-glucuronidase, encoded by 766161.3.2024_56.peg.
- Chloramphenicol [periplasm] + H+ [cytosol] + NADPH [cytosol] <-> H2O [cytosol] + NADP+ [cytosol] + Nitrosochloramphenicol [periplasm]. Chloramphenicol Microbiota nitroreduction, periplasmatic, no gene assigned.
- S-carboxy ibuprofen glucuronide + H2O -> S-carboxy ibuprofen + D-glucuronate + H+ in the cytosol. S-carboxy ibuprofen beta-glucuronidase, encoded by 766161.3.2024_56.peg.
- Carbamazepine Glucuronide + H2O -> Carbamazepine + D-glucuronate in the cytosol. Carbamazepine Glucuronide beta-glucuronidase, encoded by 766161.3.2024_56.peg.
- 4 H+ [cytosol] + 0.5 O2 [cytosol] + Ubiquinol-8 [cytosol] -> H2O [cytosol] + 4 H+ [periplasm] + Ubiquinone-8 [cytosol]. Cytochrome Cbb3 oxidase (Ubiquinol), periplasmatic, no gene assigned.
- CD6168 Glucuronide + H2O -> CD6168 + D-glucuronate + 2 H+ in the cytosol. CD6168 Glucuronide beta-glucuronidase, encoded by 766161.3.2024_56.peg.
- Chloramphenicol 3-Glucuronide + H2O -> Chloramphenicol + D-glucuronate in the cytosol. Chloramphenicol 3-Glucuronide beta-glucuronidase, encoded by 766161.3.2024_56.peg.
- Carboxycelecoxib Glucuronide + H2O -> Carboxycelecoxib + D-glucuronate + H+ in the cytosol. Carboxycelecoxib Glucuronide beta-glucuronidase, encoded by 766161.3.2024_56.peg.
- Celecoxib Glucuronide + H2O -> Celecoxib + D-glucuronate in the cytosol. Celecoxib Glucuronide beta-glucuronidase, encoded by 766161.3.2024_56.peg.
- Clopidogrel Acyl-Beta-D-Glucuronide + H2O -> Clopidogrel Carboxylic Acid + D-glucuronate in the cytosol. Clopidogrel Acyl-Beta-D-Glucuronide beta-glucuronidase, encoded by 766161.3.2024_56.peg.
- cerivastatin-M1-glucuronide + H2O -> cerivastatin-M1 + D-glucuronate in the cytosol. cerivastatin-M1-glucuronide beta-glucuronidase, encoded by 766161.3.2024_56.peg.
- cerivastatin-M23-glucuronide + H2O -> cerivastatin-M23 + D-glucuronate in the cytosol. cerivastatin-M23-glucuronide beta-glucuronidase, encoded by 766161.3.2024_56.peg.
- Clonazepam [periplasm] + 3 H+ [cytosol] + 3 NADPH [cytosol] <-> 7-Aminoclonazepam [periplasm] + 2 H2O [cytosol] + 3 NADP+ [cytosol]. Clonazepam Microbiota nitroreduction, periplasmatic, no gene assigned.
- Deaminated Amiodarone Glucuronide (M14) + H2O -> Deaminated Amiodarone (M5) + D-glucuronate in the cytosol. Deaminated Amiodarone Glucuronide (M14) beta-glucuronidase, encoded by 766161.3.2024_56.peg.
- Diclofenac Acyl Glucuronide + H2O -> Diclofenac + D-glucuronate + H+ in the cytosol. Diclofenac Acyl Glucuronide beta-glucuronidase, encoded by 766161.3.2024_56.peg.
- Di-N-Desethylamiodarone Glucuronide Conjugate (DDEA_Glc) + H2O -> Di-N-Desethylamiodarone (DDEA) + D-glucuronate in the cytosol. Di-N-Desethylamiodarone Glucuronide Conjugate (DDEA_Glc) beta-glucuronidase, encoded by 766161.3.2024_56.peg.
- Desmethylastemozole Glucuronide + H2O -> Desmethylastemizole + D-glucuronate in the cytosol. Desmethylastemozole Glucuronide beta-glucuronidase, encoded by 766161.3.2024_56.peg.
- Digoxin 16-Glucuronide + H2O -> Digoxin + D-glucuronate + H+ in the cytosol. Digoxin 16-Glucuronide beta-glucuronidase, encoded by 766161.3.2024_56.peg.
- Deleobuvir Glucuronide + H2O -> Deleobuvir + D-glucuronate + 2 H+ in the cytosol. Deleobuvir Glucuronide beta-glucuronidase, encoded by 766161.3.2024_56.peg.
- Donepezil Metabolite M11 + H2O -> 6-O-Desmethyldonepezil + D-glucuronate in the cytosol. Donepezil Metabolite M11 beta-glucuronidase, encoded by 766161.3.2024_56.peg.
- Donepezil Metabolite M12 + H2O -> 5-O-Desmethyl Donepezil + D-glucuronate in the cytosol. Donepezil Metabolite M12 beta-glucuronidase, encoded by 766161.3.2024_56.peg.
- Donepezil Metabolite M13 + H2O -> Donepezil Metabolite M9 + D-glucuronate in the cytosol. Donepezil Metabolite M13 beta-glucuronidase, encoded by 766161.3.2024_56.peg.
- Donepezil Metabolite M14 + H2O -> Donepezil Metabolite M9 + D-glucuronate in the cytosol. Donepezil Metabolite M14 beta-glucuronidase, encoded by 766161.3.2024_56.peg.
- Etravarine Dihydroxylated Glucuronide + H2O -> Etravarine Dihydroxylated (M4, M5, M6) + D-glucuronate + H+ in the cytosol. Etravarine Dihydroxylated Glucuronide beta-glucuronidase, encoded by 766161.3.2024_56.peg.
- Dihydroxyvoriconazole Glucuronide + H2O -> Dihydroxyvoriconazole + D-glucuronate + H+ in the cytosol. Dihydroxyvoriconazole Glucuronide beta-glucuronidase, encoded by 766161.3.2024_56.peg.
- Dextrorphan O-Glucuronide + H2O -> Dextrorphan + D-glucuronate + H+ in the cytosol. Dextrorphan O-Glucuronide beta-glucuronidase, encoded by 766161.3.2024_56.peg.
- Efavirenz Glucuronide + H2O -> Efavirenz + D-glucuronate + H+ in the cytosol. Efavirenz Glucuronide beta-glucuronidase, encoded by 766161.3.2024_56.peg.
- Eltrombopag Glucuronide (M2) + H2O -> Eltrombopag + D-glucuronate + H+ in the cytosol. Eltrombopag Glucuronide (M2) beta-glucuronidase, encoded by 766161.3.2024_56.peg.
- Eltrombopag M4 (Glucuronide Conjugate) + H2O -> D-glucuronate + H+ + Sb_Y (Intermediate Of M4) in the cytosol. Eltrombopag M4 (Glucuronide Conjugate) beta-glucuronidase, encoded by 766161.3.2024_56.peg.
- 17beta-estradiol 3-glucosiduronic acid + H2O -> Estradiol c + D-glucuronate + H+ in the cytosol. Estradiol-17-glucuronide beta-glucuronidase, encoded by 766161.3.2024_56.peg.
- 16-Glucuronide-estriol + H2O -> Estriol c + D-glucuronate + H+ in the cytosol. Estriol-16-glucuronide beta-glucuronidase, encoded by 766161.3.2024_56.peg.
- estrone 3-glucosiduronic acid + H2O -> Estrone cytosol + D-glucuronate + H+ in the cytosol. Estrone-3-glucuronide beta-glucuronidase, encoded by 766161.3.2024_56.peg.
- Ezetimibe Glucuronide + H2O -> Ezetimibe + D-glucuronate in the cytosol. Ezetimibe Glucuronide beta-glucuronidase, encoded by 766161.3.2024_56.peg.
- fluvstatin-glucuronide + H2O -> fluvastatin + D-glucuronate in the cytosol. fluvstatin-glucuronide beta-glucuronidase, encoded by 766161.3.2024_56.peg.
- des-isopropyl-dihydro-fluvastatin-tetranor-glucuronide + H2O -> des-isopropyl-dihydro-fluvastatin-tetranor + D-glucuronate in the cytosol. des-isopropyl-dihydro-fluvastatin-tetranor-glucuronide beta-glucuronidase, encoded by 766161.3.2024_56.peg.
- Galantamine Glucuronide + H2O -> D-glucuronate + Galantamine in the cytosol. Galantamine Glucuronide beta-glucuronidase, encoded by 766161.3.2024_56.peg.
- Gemfibrozil 1-O-Beta-Glucuronide + H2O -> D-glucuronate + Gemfibrozil + H+ in the cytosol. Gemfibrozil 1-O-Beta-Glucuronide beta-glucuronidase, encoded by 766161.3.2024_56.peg.
- M3 Glucuronide + H2O -> D-glucuronate + Gemfibrozil M3 (Benzoic Acid Metabolite) + H+ in the cytosol. M3 Glucuronide beta-glucuronidase, encoded by 766161.3.2024_56.peg.
- M2 Glucuronide + H2O -> D-glucuronate + Gemfibrozil M2 (Benzyl Alcohol Metabolite) + H+ in the cytosol. M2 Glucuronide beta-glucuronidase, encoded by 766161.3.2024_56.peg.
- M1 Glucuronide + H2O -> D-glucuronate + Gemfibrozil M1 (4-Ring Hydroxylated Metabolite) + H+ in the cytosol. M1 Glucuronide beta-glucuronidase, encoded by 766161.3.2024_56.peg.
- glucuronide-thiomethyl-acetaminophen conjugate + H2O -> D-glucuronate + thiomethyl-conjugate-acetaminophen in the cytosol. glucuronide-thiomethyl-acetaminophen conjugate beta-glucuronidase, encoded by 766161.3.2024_56.peg.
- ATP [cytosol] + H2O [cytosol] + potassium [periplasm] -> ADP [cytosol] + H+ [periplasm] + potassium [cytosol] + phosphate [cytosol]. H+/K+ Gastric/Non-Gastric P-ATPase And ABC ATPase, periplasmatic (EC 3.6.3.10, 3.6.3.12), no gene assigned.
- H2O + Hesperetin 3,7-Diglucuronide -> D-glucuronate + Hesperetin 7-O-Glucuronide (Aglycone Of Hesperidin) in the cytosol. Hesperetin 3 7-Diglucuronide beta-glucuronidase, encoded by 766161.3.2024_56.peg.
- H2O + Hesperetin 7-O-Glucuronide (Aglycone Of Hesperidin) -> D-glucuronate + Hesperetin in the cytosol. Hesperetin 7-O-Glucuronide (Aglycone Of Hesperidin) beta-glucuronidase, encoded by 766161.3.2024_56.peg.
- H2O + Hesperetin 3,7-Diglucuronide -> D-glucuronate + Hesperetin 3-O-Glucuronide (Aglycone Of Hesperidin) in the cytosol. Hesperetin 3 7-Diglucuronide beta-glucuronidase, encoded by 766161.3.2024_56.peg.
- H2O + Hesperetin 3-O-Glucuronide (Aglycone Of Hesperidin) -> D-glucuronate + Hesperetin in the cytosol. Hesperetin 3-O-Glucuronide (Aglycone Of Hesperidin) beta-glucuronidase, encoded by 766161.3.2024_56.peg.
- H2O + Hesperetin 3-O-Glucuronide 7-Sulfate -> D-glucuronate + H+ + Hesperetin 7-O-Sulfate in the cytosol. Hesperetin 3-O-Glucuronide 7-Sulfate beta-glucuronidase, encoded by 766161.3.2024_56.peg.
- H2O + Hesperetin 7-O-Glucuronide 3-Sulfate -> D-glucuronate + H+ + Hesperetin 3-O-Sulfate in the cytosol. Hesperetin 7-O-Glucuronide 3-Sulfate beta-glucuronidase, encoded by 766161.3.2024_56.peg.
- H2O + ibuprofen acyl glucuronide -> D-glucuronate + H+ + ibuprofen-S in the cytosol. ibuprofen acyl glucuronide beta-glucuronidase, encoded by 766161.3.2024_56.peg.
- H2O + Indomethacin Glucuronide -> D-glucuronate + H+ + Indomethacin in the cytosol. Indomethacin Glucuronide beta-glucuronidase, encoded by 766161.3.2024_56.peg.
- H2O + Indanyl Glucuronide M1 -> D-glucuronate + H+ + Indinavir in the cytosol. Indanyl Glucuronide M1 beta-glucuronidase, encoded by 766161.3.2024_56.peg.
- H2O + Isosorbide 5-Mononitrate 2-Beta-D-Glucuronide -> D-glucuronate + Isosorbide 5-Mononitrate in the cytosol. Isosorbide 5-Mononitrate 2-Beta-D-Glucuronide beta-glucuronidase, encoded by 766161.3.2024_56.peg.
- H2O + Ketoprofen Glucuronide -> D-glucuronate + H+ + Ketoprofen (2-(3-Benzoylphenyl)Propionic Acid) in the cytosol. Ketoprofen Glucuronide beta-glucuronidase, encoded by 766161.3.2024_56.peg.
- H2O + Losartan-N1-glucuronide -> D-glucuronate + H+ + Losartan in the cytosol. Losartan-N1-glucuronide beta-glucuronidase, encoded by 766161.3.2024_56.peg.
- H2O + Losartan-M4 (glucuronide derivative) -> D-glucuronate + H+ + Losartan-E3174/ losartan-M6 in the cytosol. Losartan-M4 (glucuronide derivative) beta-glucuronidase, encoded by 766161.3.2024_56.peg.
- H2O + Losartan-N2-glucuronide / Losartan-M7 -> D-glucuronate + H+ + Losartan in the cytosol. Losartan-N2-glucuronide / Losartan-M7 beta-glucuronidase, encoded by 766161.3.2024_56.peg.
- H2O + Midazolam-Glucuronide -> D-glucuronate + H+ + Midazolam in the cytosol. Midazolam-glucuronide beta-glucuronidase, encoded by 766161.3.2024_56.peg.
- H2O + Midazolam Glucuronide -> D-glucuronate + Midazolam in the cytosol. Midazolam Glucuronide beta-glucuronidase, encoded by 766161.3.2024_56.peg.
- H2O + Misonidazole Glucuronide -> D-glucuronate + Misonidazole in the cytosol. Misonidazole Glucuronide beta-glucuronidase, encoded by 766161.3.2024_56.peg.
- H2O + Morphine 3-Glucuronide -> D-glucuronate + H+ + Morphine in the cytosol. Morphine 3-Glucuronide beta-glucuronidase, encoded by 766161.3.2024_56.peg.
- H2O + Morphine 6-Glucuronide -> D-glucuronate + H+ + Morphine in the cytosol. Morphine 6-Glucuronide beta-glucuronidase, encoded by 766161.3.2024_56.peg.
- H2O + Metronidazole Beta-D-Glucuronide -> D-glucuronate + Metronidazole in the cytosol. Metronidazole Beta-D-Glucuronide beta-glucuronidase, encoded by 766161.3.2024_56.peg.
- H2O + Nisoldipine (M5) Glucuronide -> D-glucuronate + H+ + Nisoldipine (M5) in the cytosol. Nisoldipine (M5) Glucuronide beta-glucuronidase, encoded by 766161.3.2024_56.peg.
- H2O + H+ + Norverapamil Glucuronide -> D-glucuronate + Norverapamil in the cytosol. Norverapamil Glucuronide beta-glucuronidase, encoded by 766161.3.2024_56.peg.
- Norverapamil [cytosol] -> Norverapamil [periplasm]. beta-glucuronidase reaction product export Norverapamil, periplasmatic, no gene assigned.
- 3 H+ [periplasm] + 3 NADPH [cytosol] + Nitrazepam, Benzalin, Neozepam [periplasm] <-> 7-Amino Nitrozepam [periplasm] + 2 H2O [periplasm] + 3 NADP+ [cytosol]. Nitrazepam Microbiota nitroreduction, periplasmatic, no gene assigned.
- N-Hydroxylated Phenacetin Glucuronide + H2O -> N-Hydroxylated Phenacetin + D-glucuronate in the cytosol. N-Hydroxylated Phenacetin Glucuronide beta-glucuronidase, encoded by 766161.3.2024_56.peg.
- H2O + O-Desmethylepigalantamine Glucuronide -> D-glucuronate + O-Desmethylepigalantamine in the cytosol. O-Desmethylepigalantamine Glucuronide beta-glucuronidase, encoded by 766161.3.2024_56.peg.
- H2O + O-Desmethylgalantamine Glucuronide -> D-glucuronate + O-Desmethylgalantamine in the cytosol. O-Desmethylgalantamine Glucuronide beta-glucuronidase, encoded by 766161.3.2024_56.peg.
- H2O + Etravarine Monohydroxylated Glucuronide (M7) -> D-glucuronate + H+ + Etravarine Monohydroxylated (M1, M2, M3) in the cytosol. Etravarine Monohydroxylated Glucuronide (M7) beta-glucuronidase, encoded by 766161.3.2024_56.peg.
- H2O + Phenobarbital O-Glucuronide -> D-glucuronate + P-Hydroxyphenobarbital in the cytosol. Phenobarbital O-Glucuronide beta-glucuronidase, encoded by 766161.3.2024_56.peg.
- H2O + 3-(3-Hydroxyphenyl)Propionate Glucuronide -> D-glucuronate + p-hydroxyphenylpropionic acid in the cytosol. 3-(3-Hydroxyphenyl)Propionate Glucuronide beta-glucuronidase, encoded by 766161.3.2024_56.peg.
- H2O + Phenacetin Glucuronide -> N-Hydroxylated Phenacetin + D-glucuronate in the cytosol. Phenacetin Glucuronide beta-glucuronidase, encoded by 766161.3.2024_56.peg.
- H2O + Probenecid Acyl Beta-D-Glucuronide -> D-glucuronate + H+ + Probenecid in the cytosol. Probenecid Acyl Beta-D-Glucuronide beta-glucuronidase, encoded by 766161.3.2024_56.peg.
- H2O + Prontosil Glucuronide -> D-glucuronate + Prontosil in the cytosol. Prontosil Glucuronide beta-glucuronidase, encoded by 766161.3.2024_56.peg.
- H2O + Propranolol Glucuronide -> D-glucuronate + Propranolol in the cytosol. Propranolol Glucuronide beta-glucuronidase, encoded by 766161.3.2024_56.peg.
- H2O + Paroxetine Mii Glucuronide -> D-glucuronate + H+ + Paroxetine Mii in the cytosol. Paroxetine Mii Glucuronide beta-glucuronidase, encoded by 766161.3.2024_56.peg.
- H2O + Paroxetine Mi Glucuronide -> D-glucuronate + H+ + Paroxetine Mi in the cytosol. Paroxetine Mi Glucuronide beta-glucuronidase, encoded by 766161.3.2024_56.peg.
- 2 H2O + pitavastatin-glucuronide -> 2 D-glucuronate + 2 H+ + pitavastatin in the cytosol. pitavastatin-glucuronide beta-glucuronidase, encoded by 766161.3.2024_56.peg.
- H2O + pravastatin glucuronide -> D-glucuronate + pravastatin in the cytosol. pravastatin glucuronide beta-glucuronidase, encoded by 766161.3.2024_56.peg.
- H2O + Lactam N-Glucuronide Of R406 -> D-glucuronate + H+ + R406 in the cytosol. Lactam N-Glucuronide Of R406 beta-glucuronidase, encoded by 766161.3.2024_56.peg.
- H2O + Glucuronide R529 -> D-glucuronate + H+ + R529 in the cytosol. Glucuronide R529 beta-glucuronidase, encoded by 766161.3.2024_56.peg.
- H2O + regorafenib-N-ß-glucuronide -> D-glucuronate + H+ + Regorafenib in the cytosol. Regorafenib-glucuronide beta-glucuronidase, encoded by 766161.3.2024_56.peg.
- H2O + Repaglinide Acyl-Beta-D-Glucuronide -> D-glucuronate + H+ + Repaglinide in the cytosol. Repaglinide Acyl-Beta-D-Glucuronide beta-glucuronidase, encoded by 766161.3.2024_56.peg.
- H2O + SKF 104557 Carbamyl Glucuronide -> CO2 + D-glucuronate + H+ + SKF 104557 (N-Despropyl Ropinirole) in the cytosol. SKF 104557 Carbamyl Glucuronide beta-glucuronidase, encoded by 766161.3.2024_56.peg.
- H2O + SKF 96990 Glucuronide -> D-glucuronate + SKF 96990 in the cytosol. SKF 96990 Glucuronide beta-glucuronidase, encoded by 766161.3.2024_56.peg.
- H2O + SKF 89124 Glucuronide -> D-glucuronate + Hydroxy Ropinirole in the cytosol. SKF 89124 Glucuronide beta-glucuronidase, encoded by 766161.3.2024_56.peg.
- 2 H2O + rosuvastatin-glucuronide -> 2 D-glucuronate + 2 H+ + rosuvastatin in the cytosol. rosuvastatin-glucuronide beta-glucuronidase, encoded by 766161.3.2024_56.peg.
- R-6-Hydroxywarfarin Glucuronate + H2O -> R-6-Hydroxywarfarin + D-glucuronate + 2 H+ in the cytosol. R-6-Hydroxywarfarin Glucuronate beta-glucuronidase, encoded by 766161.3.2024_56.peg.
- R-7-Hydroxy Warfarin Glucuronate + H2O -> R-7-Hydroxywarfarin + D-glucuronate + 2 H+ in the cytosol. R-7-Hydroxy Warfarin Glucuronate beta-glucuronidase, encoded by 766161.3.2024_56.peg.
- R-8-Hydroxywarfarin Glucuronate + H2O -> R-8-Hydroxywarfarin + D-glucuronate + 2 H+ in the cytosol. R-8-Hydroxywarfarin Glucuronate beta-glucuronidase, encoded by 766161.3.2024_56.peg.
- H2O + SCH 488128 -> Ezetimibe + D-glucuronate in the cytosol. SCH 488128 beta-glucuronidase, encoded by 766161.3.2024_56.peg.
- H2O + SCH 57871 Glucuronide -> D-glucuronate + SCH 57871 in the cytosol. SCH 57871 Glucuronide beta-glucuronidase, encoded by 766161.3.2024_56.peg.
- 2-Demethylmenaquinol 8 [cytosol] + selenate [periplasm] -> 2-Demethylmenaquinone 8 [cytosol] + H2O [periplasm] + selenite [periplasm]. Selenate reductase (2-demethylmenaquinone), periplasmatic, no gene assigned.
- Menaquinol 8 [cytosol] + selenate [periplasm] -> H2O [periplasm] + Menaquinone 8 [cytosol] + selenite [periplasm]. Selenate reductase (Menaquinol), periplasmatic, no gene assigned.
- H2O + Nw 1689 Acyl Glucuronide -> D-glucuronate + H+ + Nw 1689 (N-Dealkylated Safinamide) in the cytosol. Nw 1689 Acyl Glucuronide beta-glucuronidase, encoded by 766161.3.2024_56.peg.
- H2O + Sulfathiazole Glucuronide -> D-glucuronate + Sulfathiazole in the cytosol. Sulfathiazole Glucuronide beta-glucuronidase, encoded by 766161.3.2024_56.peg.
- H2O + simvastatin-acyl-glucuronide -> D-glucuronate + H+ + simvastatin dihydroxy acid form in the cytosol. simvastatin-acyl-glucuronide beta-glucuronidase, encoded by 766161.3.2024_56.peg.
- H2O + 2-Sulfamoylacetylphenol Glucuronide -> D-glucuronate + H+ + 2-Sulfamoylacetylphenol in the cytosol. 2-Sulfamoylacetylphenol Glucuronide beta-glucuronidase, encoded by 766161.3.2024_56.peg.
- H2O + SN38 glucuronide -> D-glucuronate + H+ + SN-38 in the cytosol. SN38 glucuronide beta-glucuronidase, encoded by 766161.3.2024_56.peg.
- H2O + Sulfinpyrazone Glucuronide -> D-glucuronate + Sulfinpyrazone in the cytosol. Sulfinpyrazone Glucuronide beta-glucuronidase, encoded by 766161.3.2024_56.peg.
- H2O + Sulfinpyrazone Sulfone Glucuronide -> D-glucuronate + Sulfinpyrazone Sulfone in the cytosol. Sulfinpyrazone Sulfone Glucuronide beta-glucuronidase, encoded by 766161.3.2024_56.peg.
- H2O + Sitagliptin M3 (Ether Glucuronide Conjugate Of A Hydroxylated Derivative) -> D-glucuronate + Sitagliptin in the cytosol. Sitagliptin M3 (Ether Glucuronide Conjugate Of A Hydroxylated Derivative) beta-glucuronidase, encoded by 766161.3.2024_56.peg.
- H2O + H+ + Sitagliptin M4 (N-Carbomyl Glucuronide Conjugate) -> CO2 + D-glucuronate + Sitagliptin in the cytosol. Sitagliptin M4 (N-Carbomyl Glucuronide Conjugate) beta-glucuronidase, encoded by 766161.3.2024_56.peg.
- S-4-Hydroxywarfarin Glucuronate + H2O -> S-4-Hydroxywarfarin + D-glucuronate + 2 H+ in the cytosol. S-4-Hydroxywarfarin Glucuronate beta-glucuronidase, encoded by 766161.3.2024_56.peg.
- S-6-Hydroxywarfarin Glucuronate + H2O -> S-6-Hydroxywarfarin + D-glucuronate + 2 H+ in the cytosol. S-6-Hydroxywarfarin Glucuronate beta-glucuronidase, encoded by 766161.3.2024_56.peg.
- H2O + N-(2-Methyl-3-Chlorophenyl)-Anthranilic Acid -> D-glucuronate + H+ + Tolfenamic Acid in the cytosol. N-(2-Methyl-3-Chlorophenyl)-Anthranilic Acid beta-glucuronidase, encoded by 766161.3.2024_56.peg.
- H2O + Troglitazone Glucuronide -> D-glucuronate + Troglitazone in the cytosol. Troglitazone Glucuronide beta-glucuronidase, encoded by 766161.3.2024_56.peg.
- 2 H+ [periplasm] + NADH [cytosol] + NADP+ [cytosol] -> 2 H+ [cytosol] + NAD+ [cytosol] + NADPH [cytosol]. NAD(P) transhydrogenase, periplasmatic (EC 1.6.1.1), no gene assigned.
- H2O + N-(2-Hydroxymethyl-3-Chlorophenyl)-Anthranilic Acid -> D-glucuronate + H+ + Tolfenamic Acid 2 in the cytosol. N-(2-Hydroxymethyl-3-Chlorophenyl)-Anthranilic Acid beta-glucuronidase, encoded by 766161.3.2024_56.peg.
- H2O + N-(2-Hydroxymethyl-3-Chloro-4-Hydroxyphenyl)-Anthranilic Acid -> D-glucuronate + H+ + Tolfenamic Acid 2A in the cytosol. N-(2-Hydroxymethyl-3-Chloro-4-Hydroxyphenyl)-Anthranilic Acid beta-glucuronidase, encoded by 766161.3.2024_56.peg.
- H2O + N-(2-Formyl-3-Chlorophenyl) Anthranilic Acid -> D-glucuronate + H+ + Tolfenamic Acid 3 in the cytosol. N-(2-Formyl-3-Chlorophenyl) Anthranilic Acid beta-glucuronidase, encoded by 766161.3.2024_56.peg.
- H2O + Tolfenamic Acid M4A -> D-glucuronate + H+ + Tolfenamic Acid 1A in the cytosol. Tolfenamic Acid M4A beta-glucuronidase, encoded by 766161.3.2024_56.peg.
- H2O + N-(2-Methyl-3- Chloro-4-Hydroxyphenyl)-Anthranilic Acid -> D-glucuronate + H+ + Tolfenamic Acid 1A in the cytosol. N-(2-Methyl-3- Chloro-4-Hydroxyphenyl)-Anthranilic Acid beta-glucuronidase, encoded by 766161.3.2024_56.peg.
- H2O + Tolfenamic Acid M5A -> D-glucuronate + Tolfenamic Acid 1B in the cytosol. Tolfenamic Acid M5A beta-glucuronidase, encoded by 766161.3.2024_56.peg.
- H2O + Tolfenamic Acid M5B -> D-glucuronate + N-(2-Methyl-3-Chloro-5-Hydroxyphenyl)-Anthranilic Acid in the cytosol. Tolfenamic Acid M5B beta-glucuronidase, encoded by 766161.3.2024_56.peg.
- H2O + N-(2-Methyl-3-Chloro-5-Hydroxyphenyl)-Anthranilic Acid -> D-glucuronate + H+ + Tolfenamic Acid 1B in the cytosol. N-(2-Methyl-3-Chloro-5-Hydroxyphenyl)-Anthranilic Acid beta-glucuronidase, encoded by 766161.3.2024_56.peg.
- H2O + N-(2-Carboxy-3-Chlorophenyl)-Anthranilic Acid -> D-glucuronate + H+ + Tolfenamic Acid 4 in the cytosol. N-(2-Carboxy-3-Chlorophenyl)-Anthranilic Acid beta-glucuronidase, encoded by 766161.3.2024_56.peg.
- H2O + N-(2-Methyl-3-Chloro-4-Metoxyphenyl)-Anthranilic Acid -> D-glucuronate + H+ + Tolfenamic Acid 1X in the cytosol. N-(2-Methyl-3-Chloro-4-Metoxyphenyl)-Anthranilic Acid beta-glucuronidase, encoded by 766161.3.2024_56.peg.
- H2O + Telmisartan Glucuronide -> D-glucuronate + H+ + Telmisartan in the cytosol. Telmisartan Glucuronide beta-glucuronidase, encoded by 766161.3.2024_56.peg.
- H2O + Tolcapone N-Acetyl Amino Glucuronide -> D-glucuronate + Tolcapone N-Acetyl Amino Metabolite in the cytosol. Tolcapone N-Acetyl Amino Glucuronide beta-glucuronidase, encoded by 766161.3.2024_56.peg.
- H2O + Tolcapone Amine Glucuronide -> D-glucuronate + Tolcapone Amine Derivative in the cytosol. Tolcapone Amine Glucuronide beta-glucuronidase, encoded by 766161.3.2024_56.peg.
- H2O + Tolcapone 3-Beta-D-Glucuronide -> D-glucuronate + Tolcapone in the cytosol. Tolcapone 3-Beta-D-Glucuronide beta-glucuronidase, encoded by 766161.3.2024_56.peg.
- H2O + Tempol 1-O-Glucuronide And 4-O-Glucoside -> D-glucuronate + H+ + Tempol 4-O-Glucoside in the cytosol. Tempol 1-O-Glucuronide And 4-O-Glucoside beta-glucuronidase, encoded by 766161.3.2024_56.peg.
- H2O + Tempol 4-O-Glucuronide -> D-glucuronate + H+ + Tempol Hydroxylamine in the cytosol. Tempol 4-O-Glucuronide beta-glucuronidase, encoded by 766161.3.2024_56.peg.
- H2O + thiomethyl-sulphoxide-acetaminophen-glucuronide -> D-glucuronate + thiomethyl-sulphoxide-conjugate-acetaminophen in the cytosol. thiomethyl-sulphoxide-acetaminophen-glucuronide beta-glucuronidase, encoded by 766161.3.2024_56.peg.
- 2 S-Adenosyl-L-homocysteine + Eltrombopag M3 (Glucuronide Conjugate) + 4 H+ + 2 NADH -> 2 S-Adenosyl-L-methionine + D-glucuronate + 2 NAD+ + Sb-611855 (Intermediate Of M3) in the cytosol. Eltrombopag M3 (Glucuronide Conjugate) beta-glucuronidase, encoded by 766161.3.2024_56.peg.
- S-Adenosyl-L-methionine + glucuronide-conjugate of 3-methoxy-acetaminophen + H2O -> 3-methoxy-acetaminophen + S-Adenosyl-L-homocysteine + D-glucuronate + H+ in the cytosol. glucuronide-conjugate of 3-methoxy-acetaminophen beta-glucuronidase, encoded by 766161.3.2024_56.peg.

Subsystem: Drug metabolism